One subsystem of AGORA2 Lachnoclostridium nov ERR171273, a genome-scale metabolic model of Lachnoclostridium nov ERR171273, version 2.01: 7 reactions and 8 genes.
Reactions are grouped by the subsystem they have in other AGORA2 strains.

1. Alanine dehydrogenase (EC 1.4.1.1)
   L-alanine + H2O + NAD+ ⇌ H+ + NADH + Ammonium + Pyruvate  (cytoplasm)
   Genes: ERR171273.contigs.RAST.CDS.841

2. Alanine Racemase, EC 5.1.1.1
   L-alanine ⇌ D-alanine  (cytoplasm)
   Genes: ERR171273.contigs.RAST.CDS.2107

3. D-alanine--D-alanine ligase (EC 6.3.2.4)
   2 D-alanine + ATP → ADP + D-Alanyl-D-alanine + H+ + phosphate  (cytoplasm)

4. L-Asparagine Amidohydrolase / Cyanoamino Acid Metabolism / Nitrogen Metabolism Ec:3.5.1.1 Ec:3.5.1.38
   L-asparagine + H2O → L-aspartate + Ammonium  (cytoplasm)
   Genes: ERR171273.contigs.RAST.CDS.2572

5. Argininosuccinate Synthase, EC 6.3.4.5
   L-aspartate + ATP + L-citrulline → AMP + N(omega)-(L-Arginino)succinate + H+ + Diphosphate  (cytoplasm)
   Genes: ERR171273.contigs.RAST.CDS.1472

6. Argininosuccinate Lyase, EC 4.3.2.1
   N(omega)-(L-Arginino)succinate ⇌ L-arginine + Fumarate  (cytoplasm)
   Genes: ERR171273.contigs.RAST.CDS.2349

7. Aspartate Transaminase, EC 2.6.1.1
   2-Oxoglutarate + L-aspartate ⇌ L-glutamate + Oxaloacetate  (cytoplasm)
   Genes: ERR171273.contigs.RAST.CDS.1439 or ERR171273.contigs.RAST.CDS.3106 or ERR171273.contigs.RAST.CDS.2292

Genes: ERR171273.contigs.RAST.CDS.841, ERR171273.contigs.RAST.CDS.2107, ERR171273.contigs.RAST.CDS.2349, ERR171273.contigs.RAST.CDS.1472, ERR171273.contigs.RAST.CDS.1439, ERR171273.contigs.RAST.CDS.3106, ERR171273.contigs.RAST.CDS.2292, ERR171273.contigs.RAST.CDS.2572

Subsystem: Alanine and aspartate metabolism